blankName (saracardoso/Metabolic_Models): Transport reactions (part 12 of 23)
Organism: Homo sapiens
4034 reactions and 586 genes.

1744. MAR07975
   5alpha-dihydrotestosterone-sulfate [cytosol] -> 5alpha-dihydrotestosterone-sulfate [extracellular]
   MetaNetX MNXR95059 Closed in the default model.

1745. MAR07979
   testosterone sulfate [cytosol] -> testosterone sulfate [extracellular]
   MetaNetX MNXR104958 Closed in the default model.

1746. MAR07982
   ATP [cytosol] + etiocholan-3alpha-ol-17-one 3-glucuronide [cytosol] + H2O [cytosol] -> ADP [cytosol] + etiocholan-3alpha-ol-17-one 3-glucuronide [extracellular] + H+ [cytosol] + Pi [cytosol]
   Genes: ABCC1
   MetaNetX MNXR95623

1747. MAR07986
   16-glucuronide-estriol [cytosol] + ATP [cytosol] + H2O [cytosol] -> 16-glucuronide-estriol [extracellular] + ADP [cytosol] + H+ [cytosol] + Pi [cytosol]
   Genes: ABCC1
   MetaNetX MNXR97958

1748. MAR07990
   5alpha-dihydrotestosterone-glucuronide [cytosol] + ATP [cytosol] + H2O [cytosol] -> 5alpha-dihydrotestosterone-glucuronide [extracellular] + ADP [cytosol] + H+ [cytosol] + Pi [cytosol]
   Genes: ABCC1
   MetaNetX MNXR95056

1749. MAR07994
   vitamin D2 [cytosol] <-> vitamin D2 [extracellular]
   MetaNetX MNXR105201

1750. MAR07997
   25-hydroxyvitamin D2 [cytosol] <-> 25-hydroxyvitamin D2 [extracellular]
   MetaNetX MNXR94737

1751. MAR08010
   calcidiol [cytosol] <-> calcidiol [extracellular]
   MetaNetX MNXR94739

1752. MAR08023
   [protein]-L-lysine [cytosol] -> [protein]-L-lysine [extracellular] Closed in the default model.

1753. Peptide (Lysine) Nuclear Transport via Diffusion (MAR01597), EC 3.1.4.17
   [protein]-L-lysine [extracellular] <-> [protein]-L-lysine [nucleus]
   MetaNetX MNXR102489

1754. MAR08031
   debrisoquin [cytosol] <-> debrisoquin [extracellular]
   Genes: SLC22A2
   MetaNetX MNXR97225

1755. MAR08033
   4-hydroxy-debrisoquine [cytosol] <-> 4-hydroxy-debrisoquine [extracellular]
   MetaNetX MNXR95014

1756. MAR08035
   4-nitrocatechol [cytosol] -> 4-nitrocatechol [extracellular]
   MetaNetX MNXR94732 Closed in the default model.

1757. MAR08039
   coumarin [cytosol] -> coumarin [extracellular]
   MetaNetX MNXR96867 Closed in the default model.

1758. MAR08041
   umbelliferone [cytosol] -> umbelliferone [extracellular]
   MetaNetX MNXR100576 Closed in the default model.

1759. MAR08042
   antipyrine [cytosol] <-> antipyrine [extracellular]
   MetaNetX MNXR95847

1760. MAR08044
   edaravone [cytosol] <-> edaravone [extracellular]
   MetaNetX MNXR97518

1761. MAR08045
   omeprazole [cytosol] <-> omeprazole [extracellular]
   MetaNetX MNXR102184

1762. MAR08047
   5-hydroxy-omeprazole [cytosol] <-> 5-hydroxy-omeprazole [extracellular]
   MetaNetX MNXR95079

1763. MAR08048
   paclitaxel [cytosol] -> paclitaxel [extracellular]
   MetaNetX MNXR104736 Closed in the default model.

1764. MAR08050
   6-hydroxypaclitaxel [cytosol] -> 6-hydroxypaclitaxel [extracellular]
   MetaNetX MNXR100742 Closed in the default model.

1765. MAR08051
   tolbutamide [cytosol] -> tolbutamide [extracellular]
   MetaNetX MNXR104915 Closed in the default model.

1766. MAR08053
   4-hydroxy-tolbutamide [cytosol] -> 4-hydroxy-tolbutamide [extracellular]
   MetaNetX MNXR95037 Closed in the default model.

1767. MAR08054
   nifedipine [cytosol] -> nifedipine [extracellular]
   MetaNetX MNXR101962 Closed in the default model.

1768. MAR08056
   hydroxy-nifedipine [cytosol] -> hydroxy-nifedipine [extracellular] Closed in the default model.

1769. MAR08057
   ebastine [cytosol] -> ebastine [extracellular]
   MetaNetX MNXR96689 Closed in the default model.

1770. MAR08061
   hydroxylated-ebastine [cytosol] -> hydroxylated-ebastine [extracellular]
   MetaNetX MNXR97870 Closed in the default model.

1771. MAR08073
   deoxyribose [cytosol] -> deoxyribose [extracellular]
   MetaNetX MNXR97789 Closed in the default model.

1772. MAR08079
   2-methylcitrate [cytosol] <-> 2-methylcitrate [extracellular]
   MetaNetX MNXR94811

1773. MAR08080
   3,4-dihydroxyphenylethyleneglycol [cytosol] <-> 3,4-dihydroxyphenylethyleneglycol [extracellular]
   MetaNetX MNXR94834

1774. MAR08095
   norepinephrine sulfate [cytosol] -> norepinephrine sulfate [extracellular]
   MetaNetX MNXR102015

1775. MAR08101
   4-nitrophenyl-sulfate [cytosol] -> 4-nitrophenyl-sulfate [extracellular]
   MetaNetX MNXR95041 Closed in the default model.

1776. MAR08103
   4-pyridoxate [cytosol] + ATP [cytosol] + H2O [cytosol] -> 4-pyridoxate [extracellular] + ADP [cytosol] + H+ [cytosol] + Pi [cytosol]
   MetaNetX MNXR95053

1777. MAR08104
   5-alpha-dihydrotestosterone [cytosol] <-> 5-alpha-dihydrotestosterone [extracellular]
   MetaNetX MNXR95060

1778. MAR08154
   gal-glcnac-gal-globoside [cytosol] -> gal-glcnac-gal-globoside [extracellular]
   MetaNetX MNXR99934 Closed in the default model.

1779. MAR08158
   sialyl(1,3)-sialyl(2,6)-galactosylgloboside [cytosol] -> sialyl(1,3)-sialyl(2,6)-galactosylgloboside [extracellular]
   MetaNetX MNXR95280 Closed in the default model.

1780. MAR08161
   sialyl(2,3)-sialyl(2,6)-galactosylgloboside [cytosol] -> sialyl(2,3)-sialyl(2,6)-galactosylgloboside [extracellular]
   MetaNetX MNXR95282 Closed in the default model.

1781. MAR08164
   disialylgalactosylgloboside [cytosol] <-> disialylgalactosylgloboside [extracellular]
   MetaNetX MNXR95286

1782. MAR08214
   digalactosylceramidesulfate [cytosol] -> digalactosylceramidesulfate [extracellular]
   MetaNetX MNXR97461 Closed in the default model.

1783. MAR08223
   fucosyl-galactosylgloboside [cytosol] -> fucosyl-galactosylgloboside [extracellular]
   MetaNetX MNXR99704 Closed in the default model.

1784. MAR08225
   acetyl-CoA [cytosol] -> acetyl-CoA [Golgi apparatus]
   Genes: SLC33A1
   MetaNetX MNXR95223 Closed in the default model.

1785. MAR08229
   9-O-acetylated-GD3 [cytosol] <-> 9-O-acetylated-GD3 [extracellular]
   MetaNetX MNXR102104

1786. MAR08231
   9-O-acetylated-GT3 [cytosol] -> 9-O-acetylated-GT3 [extracellular]
   MetaNetX MNXR102106 Closed in the default model.

1787. MAR08240
   sphinganine-1-phosphate [cytosol] <-> sphinganine-1-phosphate [extracellular]
   MetaNetX MNXR104482

1788. MAR08247
   sphingosylphosphorylcholine [cytosol] -> sphingosylphosphorylcholine [extracellular]
   MetaNetX MNXR104479 Closed in the default model.

1789. MAR08253
   galgalgalthcrm heparan sulfate [cytosol] -> galgalgalthcrm heparan sulfate [extracellular]
   MetaNetX MNXR99974 Closed in the default model.

1790. MAR08266
   fucacgalfucgalacglcgalgluside heparan sulfate [cytosol] -> fucacgalfucgalacglcgalgluside heparan sulfate [extracellular]
   MetaNetX MNXR99685 Closed in the default model.

1791. MAR08270
   fucgalfucgalacglcgalgluside heparan sulfate [cytosol] -> fucgalfucgalacglcgalgluside heparan sulfate [extracellular]
   MetaNetX MNXR99700 Closed in the default model.

1792. MAR08273
   glycolipid [cytosol] -> glycolipid [extracellular]
   MetaNetX MNXR99678 Closed in the default model.

1793. MAR08283
   galfuc12gal14acglcgalgluside heparan sulfate [cytosol] -> galfuc12gal14acglcgalgluside heparan sulfate [extracellular]
   MetaNetX MNXR99968 Closed in the default model.

1794. MAR08290
   type III A glycolipid [cytosol] -> type III A glycolipid [extracellular]
   MetaNetX MNXR95237 Closed in the default model.

1795. MAR08297
   type IIIAb [cytosol] -> type IIIAb [extracellular]
   MetaNetX MNXR95239 Closed in the default model.

1796. MAR08300
   galfucgalacglcgal14acglcgalgluside heparan sulfate [cytosol] -> galfucgalacglcgal14acglcgalgluside heparan sulfate [extracellular]
   MetaNetX MNXR99970 Closed in the default model.

1797. MAR08304
   galgalfucfucgalacglcgalacglcgal14acglcgalgluside heparan sulfate [cytosol] -> galgalfucfucgalacglcgalacglcgal14acglcgalgluside heparan sulfate [extracellular]
   MetaNetX MNXR99972 Closed in the default model.

1798. MAR08311
   fucfucfucgalacglc13galacglcgal14acglcgalgluside heparan sulfate [cytosol] <-> fucfucfucgalacglc13galacglcgal14acglcgalgluside heparan sulfate [extracellular]
   MetaNetX MNXR99694

1799. MAR08313
   fucfuc132galacglcgal14acglcgalgluside heparan sulfate [cytosol] -> fucfuc132galacglcgal14acglcgalgluside heparan sulfate [extracellular]
   MetaNetX MNXR99692 Closed in the default model.

1800. MAR08315
   fucfucfucgalacglcgal14acglcgalgluside heparan sulfate [cytosol] -> fucfucfucgalacglcgal14acglcgalgluside heparan sulfate [extracellular]
   MetaNetX MNXR99696 Closed in the default model.

1801. MAR08321
   IV3Neu5Ac,III4Fuc-Lc4Cer [cytosol] -> IV3Neu5Ac,III4Fuc-Lc4Cer [extracellular]
   MetaNetX MNXR99686 Closed in the default model.

1802. MAR08324
   lacto-N-fucopentaosyl-III-ceramide [cytosol] -> lacto-N-fucopentaosyl-III-ceramide [extracellular]
   MetaNetX MNXR99698 Closed in the default model.

1803. MAR08329
   3,8-LD1 [cytosol] <-> 3,8-LD1 [extracellular]
   MetaNetX MNXR95284

1804. MAR08336
   III3Fuc-nLc6Cer [cytosol] -> III3Fuc-nLc6Cer [extracellular]
   MetaNetX MNXR99676 Closed in the default model.

1805. MAR08339
   VI3NeuAc-nLc6Cer [cytosol] -> VI3NeuAc-nLc6Cer [extracellular]
   MetaNetX MNXR95293 Closed in the default model.

1806. MAR08340
   L-arabinose [cytosol] <-> L-arabinose [extracellular]

1807. MAR08343
   L-arabitol [cytosol] -> L-arabitol [extracellular]
   MetaNetX MNXR95190

1808. MAR08374
   chitin-component [cytosol] -> chitin-component [extracellular] Closed in the default model.

1809. MAR08408
   H2O2 [cytosol] -> H2O2 [extracellular]
   MetaNetX MNXR98640 Closed in the default model.

1810. MAR08420
   2,6-dimethylheptanoyl-carnitine [cytosol] <-> 2,6-dimethylheptanoyl-carnitine [extracellular]
   MetaNetX MNXR96433

1811. MAR08520
   1-alkyl-2-lysoglycerol-3-phosphocholine [cytosol] -> 1-alkyl-2-lysoglycerol-3-phosphocholine [extracellular]
   MetaNetX MNXR95650 Closed in the default model.

1812. MAR08536
   tyramine-O-sulfate [cytosol] -> tyramine-O-sulfate [extracellular]
   MetaNetX MNXR104983 Closed in the default model.

1813. MAR08567
   maltodecaose [cytosol] -> maltodecaose [extracellular] Closed in the default model.

1814. MAR08586
   maltose [cytosol] <-> maltose [extracellular]
   Genes: SLC2A3
   MetaNetX MNXR101364

1815. MAR08593
   androsterone [cytosol] <-> androsterone [extracellular]
   MetaNetX MNXR95838

1816. MAR08595
   limonene [cytosol] <-> limonene [extracellular]
   MetaNetX MNXR101070

1817. MAR08597
   (-)-trans-carveol [cytosol] <-> (-)-trans-carveol [extracellular]
   MetaNetX MNXR96457

1818. MAR08599
   perillyl alcohol [cytosol] -> perillyl alcohol [extracellular]
   MetaNetX MNXR102496 Closed in the default model.

1819. MAR08600
   (+)-alpha-pinene [cytosol] -> (+)-alpha-pinene [extracellular]
   MetaNetX MNXR95896 Closed in the default model.

1820. MAR08602
   alpha-pinene-oxide [cytosol] -> alpha-pinene-oxide [extracellular]
   MetaNetX MNXR95884 Closed in the default model.

1821. MAR08612
   aquacob(III)alamin [extracellular] -> aquacob(III)alamin [cytosol]
   MetaNetX MNXR95905

1822. MAR08636
   cytosine [cytosol] <-> cytosine [extracellular]
   Genes: SLC29A2
   MetaNetX MNXR96930

1823. MAR08678
   cortisol [cytosol] <-> cortisol [extracellular]
   MetaNetX MNXR96917

1824. MAR08679
   corticosterone [cytosol] <-> corticosterone [extracellular]
   MetaNetX MNXR96918

1825. MAR08686
   3-mercaptolactate-cysteine-disulfide [cytosol] -> 3-mercaptolactate-cysteine-disulfide [extracellular]
   MetaNetX MNXR101467 Closed in the default model.

1826. MAR08696
   beta-carotene [cytosol] <-> beta-carotene [extracellular]
   MetaNetX MNXR96452

1827. MAR08723
   dopamine-3-O-sulfate [cytosol] -> dopamine-3-O-sulfate [extracellular]

1828. MAR08732
   3 Na+ [extracellular] + selenate [extracellular] -> 3 Na+ [cytosol] + selenate [cytosol]
   Genes: SLC13A1
   MetaNetX MNXR104326 Closed in the default model.

1829. MAR08760
   D-tagatose [extracellular] -> D-tagatose [cytosol] Closed in the default model.

1830. MAR08797
   phenylacetylglutamine [cytosol] <-> phenylacetylglutamine [extracellular]
   MetaNetX MNXR102621

1831. MAR08846
   dehydroascorbic acid [cytosol] <-> dehydroascorbic acid [extracellular]
   Genes: SLC2A3 or SLC2A1 or SLC2A4
   MetaNetX MNXR97377

1832. MAR08849
   3,5,3-triiodothyronine-4-sulfate [cytosol] -> 3,5,3-triiodothyronine-4-sulfate [extracellular]
   MetaNetX MNXR104936 Closed in the default model.

1833. MAR08850
   ATP [cytosol] + H2O [cytosol] + testosterone glucuronide [cytosol] -> ADP [cytosol] + H+ [cytosol] + Pi [cytosol] + testosterone glucuronide [extracellular]
   Genes: ABCC1
   MetaNetX MNXR104955

1834. MAR08852
   testosterone [cytosol] <-> testosterone [extracellular]
   MetaNetX MNXR104959

1835. MAR08853
   3 Na+ [extracellular] + thiosulfate [extracellular] -> 3 Na+ [cytosol] + thiosulfate [cytosol]
   Genes: SLC13A1
   MetaNetX MNXR104967 Closed in the default model.

1836. MAR08854
   thromboxane A2 [cytosol] <-> thromboxane A2 [extracellular]
   MetaNetX MNXR104980

1837. MAR08861
   H2O [cytosol] + urea [cytosol] -> H2O [extracellular] + urea [extracellular]
   Genes: SLC14A2 or SLC14A1
   MetaNetX MNXR105156 Closed in the default model.

1838. MAR08863
   12-hydroxydodecanoic acid [cytosol] -> 12-hydroxydodecanoic acid [extracellular]
   MetaNetX MNXR105219 Closed in the default model.

1839. MAR08864
   14-hydroxytetradecanoic acid [cytosol] -> 14-hydroxytetradecanoic acid [extracellular]
   MetaNetX MNXR105222 Closed in the default model.

1840. MAR08865
   16-hydroxyhexadecanoic acid [cytosol] -> 16-hydroxyhexadecanoic acid [extracellular]
   MetaNetX MNXR105220 Closed in the default model.

1841. MAR08866
   19-hydroxytestosterone [cytosol] -> 19-hydroxytestosterone [extracellular]
   MetaNetX MNXR105221 Closed in the default model.

1842. MAR08869
   aflatoxin B1-exo-8,9-epoxide [cytosol] -> aflatoxin B1-exo-8,9-epoxide [extracellular]
   MetaNetX MNXR97869 Closed in the default model.

1843. MAR08870
   estradiol-17beta [cytosol] <-> estradiol-17beta [extracellular]
   MetaNetX MNXR97956

1844. MAR08873
   IV3NeuAc,III3Fuc-nLc4Cer [cytosol] -> IV3NeuAc,III3Fuc-nLc4Cer [extracellular]
   MetaNetX MNXR99684 Closed in the default model.

1845. MAR08878
   globoside [cytosol] <-> globoside [extracellular]
   MetaNetX MNXR100060

1846. MAR08881
   GD1beta [cytosol] -> GD1beta [extracellular]
   MetaNetX MNXR100081 Closed in the default model.

1847. MAR08883
   GD1c [cytosol] <-> GD1c [extracellular]
   MetaNetX MNXR100084

1848. MAR08889
   betaine [extracellular] + 2 Na+ [extracellular] -> betaine [cytosol] + 2 Na+ [cytosol]
   Genes: SLC6A12 Closed in the default model.

1849. MAR08892, EC 3.6.3.10
   ATP [cytosol] + H2O [cytosol] + K+ [extracellular] -> ADP [cytosol] + H+ [cytosol] + K+ [cytosol] + Pi [cytosol]
   Genes: (ATP4A and ATP4B) or (ATP12A and ATP4B)
   MetaNetX MNXR100657 Closed in the default model.

1850. MAR08893
   glycerate [cytosol] -> glycerate [extracellular]

1851. MAR08896
   GP1calpha [cytosol] <-> GP1calpha [extracellular]
   MetaNetX MNXR100394

1852. MAR08898
   GP1c [cytosol] -> GP1c [extracellular]
   MetaNetX MNXR100396 Closed in the default model.

1853. MAR08899
   GQ1balpha [cytosol] <-> GQ1balpha [extracellular]
   MetaNetX MNXR100424

1854. MAR08901
   GQ1b [cytosol] <-> GQ1b [extracellular]
   MetaNetX MNXR100426

1855. MAR08903
   GT1a [cytosol] <-> GT1a [extracellular]
   MetaNetX MNXR100439

1856. MAR08905
   4-hydroxy-17beta-estradiol [cytosol] -> 4-hydroxy-17beta-estradiol [extracellular]
   MetaNetX MNXR100610 Closed in the default model.

1857. MAR08907
   4-hydroxyphenylacetate [cytosol] <-> 4-hydroxyphenylacetate [extracellular]
   Rhea 33178, 33175; MetaNetX MNXR95054

1858. MAR08913
   lactose [Golgi apparatus] -> lactose [cytosol]
   MetaNetX MNXR101027 Closed in the default model.

1859. MAR08763
   lactose [cytosol] -> lactose [lysosome]
   MetaNetX MNXR101027 Closed in the default model.

1860. MAR08925
   Na+ [extracellular] + NH3 [cytosol] -> Na+ [cytosol] + NH3 [extracellular]
   Genes: SLC9A3 or SLC9A1 or SLC9A2
   MetaNetX MNXR101916 Closed in the default model.

1861. MAR08927
   (1R,2S)-naphthalene 1,2-oxide [cytosol] -> (1R,2S)-naphthalene 1,2-oxide [extracellular]
   MetaNetX MNXR102194 Closed in the default model.

1862. MAR08931
   progesterone [cytosol] <-> progesterone [extracellular]
   MetaNetX MNXR103168

1863. MAR09173
   XTP [cytosol] <-> XTP [extracellular]

1864. MAR09175
   itaconate [cytosol] -> itaconate [extracellular] Closed in the default model.

1865. MAR09176
   estriol [cytosol] <-> estriol [extracellular]

1866. MAR09182
   D-arginine [cytosol] <-> D-arginine [extracellular]

1867. MAR09183
   ADP-glucose [cytosol] <-> ADP-glucose [extracellular]

1868. MAR09184
   ADP-mannose [cytosol] <-> ADP-mannose [extracellular]

1869. MAR09185
   D-ribulose [cytosol] <-> D-ribulose [extracellular]

1870. MAR09187
   glucose-1,6-bisphosphate [cytosol] <-> glucose-1,6-bisphosphate [extracellular]

1871. MAR09188
   hyodeoxycholate [cytosol] -> hyodeoxycholate [extracellular] Closed in the default model.

1872. MAR09189
   glycodeoxycholate [cytosol] -> glycodeoxycholate [extracellular] Closed in the default model.

1873. MAR09192
   adrenaline [cytosol] -> adrenaline [extracellular]
   Genes: SLC22A2 or SLC29A4 or SLC22A1 Closed in the default model.

1874. MAR09193
   agmatine [cytosol] <-> agmatine [extracellular]
   Genes: SLC22A2

1875. MAR09608
   lipoic acid [extracellular] + 2 Na+ [extracellular] -> lipoic acid [cytosol] + 2 Na+ [cytosol]
   Genes: SLC5A6 Closed in the default model.

1876. MAR09610
   Na+ [extracellular] + succinate [extracellular] -> Na+ [cytosol] + succinate [cytosol]
   Genes: SLC13A2 Closed in the default model.

1877. MAR09636
   L-iduronic acid [cytosol] -> L-iduronic acid [extracellular]

1878. MAR09638
   4-aminobutanal [cytosol] <-> 4-aminobutanal [extracellular]

1879. MAR09639
   alloxan [cytosol] -> alloxan [extracellular] Closed in the default model.

1880. MAR09641
   sphingosine [cytosol] <-> sphingosine [extracellular]

1881. MAR09642
   ADP-ribose-2-phosphate [cytosol] -> ADP-ribose-2-phosphate [extracellular] Closed in the default model.

1882. MAR09643
   G00040 [cytosol] <-> G00040 [extracellular]

1883. MAR09644
   G00079 [cytosol] -> G00079 [extracellular] Closed in the default model.

1884. MAR09645
   G00082 [cytosol] -> G00082 [extracellular] Closed in the default model.

1885. MAR09647
   V3(NeuAc)2-Gb5Cer [cytosol] <-> V3(NeuAc)2-Gb5Cer [extracellular]

1886. MAR09651
   G00086 [cytosol] -> G00086 [extracellular] Closed in the default model.

1887. MAR09652
   homovanillate [cytosol] -> homovanillate [extracellular] Closed in the default model.

1888. MAR09656
   4-hydroxyretinoic acid [cytosol] -> 4-hydroxyretinoic acid [extracellular] Closed in the default model.

1889. MAR09657
   3-deoxy-D-glycero-D-galacto-2-nonulosonic acid [cytosol] <-> 3-deoxy-D-glycero-D-galacto-2-nonulosonic acid [extracellular]

1890. MAR09659
   eumelanin [cytosol] -> eumelanin [extracellular] Closed in the default model.

1891. MAR09720
   dolichol [cytosol] -> dolichol [extracellular]

1892. MAR09728
   glycogen [cytosol] <-> glycogen [extracellular]

1893. MAR04312
   D-glucitol [cytosol] <-> D-glucitol [extracellular]
   Genes: ARCN1 or COPE or COPA or COPB1 or COPG2 or COPG1 or COPB2

1894. MAR08430
   creatine-phosphate [mitochondria] -> creatine-phosphate [cytosol]
   MetaNetX MNXR102417 Closed in the default model.

1895. Transport of Creatine Phosphate, Extracellular (Assumed Diffusion) (MAR09927)
   creatine-phosphate [cytosol] <-> creatine-phosphate [extracellular]

1896. MAR08070
   (S)-3-sulfolactate [mitochondria] -> (S)-3-sulfolactate [cytosol]

1897. MAR08071
   (S)-3-sulfolactate [cytosol] -> (S)-3-sulfolactate [extracellular]
   MetaNetX MNXR104441 Closed in the default model.

1898. MAR09015
   SAM [cytosol] -> SAM [mitochondria]
   Genes: SLC25A26
   Evidence: PMID 14674884

1899. MAR09019
   CDP [cytosol] -> CDP [mitochondria]

1900. MAR00166
   pentanoyl-CoA [cytosol] <-> pentanoyl-CoA [mitochondria]

1901. MAR00172
   heptanoyl-CoA [cytosol] -> heptanoyl-CoA [mitochondria] Closed in the default model.

1902. MAR00175
   octanoyl-CoA [cytosol] -> octanoyl-CoA [mitochondria] Closed in the default model.

1903. MAR00178
   nonanoyl-CoA [cytosol] -> nonanoyl-CoA [mitochondria] Closed in the default model.

1904. MAR00182
   decanoyl-CoA [cytosol] <-> decanoyl-CoA [mitochondria]

1905. MAR00185
   undecanoyl-CoA [cytosol] -> undecanoyl-CoA [mitochondria] Closed in the default model.

1906. MAR00578
   acyl-CoA pool [cytosol] -> acyl-CoA pool [mitochondria]
   Evidence: PMID 1550861

1907. MAR00587
   CL pool [cytosol] -> CL pool [mitochondria] Closed in the default model.

1908. MAR00962
   5(S)-HPETE [cytosol] <-> 5(S)-HPETE [mitochondria]

1909. MAR01145
   5-oxo-6-trans-LTB4 [cytosol] <-> 5-oxo-6-trans-LTB4 [mitochondria]

1910. MAR01173
   3-oxo-10(R)-hydroxy-octadeca-(6E,8E,12Z)-trienoate [cytosol] <-> 3-oxo-10(R)-hydroxy-octadeca-(6E,8E,12Z)-trienoate [mitochondria]

1911. MAR01187
   5-oxo-(6E)-12-epi-LTB4 [cytosol] <-> 5-oxo-(6E)-12-epi-LTB4 [mitochondria]

1912. MAR01215
   3-oxo-10(S)-hydroxy-octadeca-(6E,8E,12Z)-trienoate [cytosol] <-> 3-oxo-10(S)-hydroxy-octadeca-(6E,8E,12Z)-trienoate [mitochondria]

1913. MAR01243
   20-COOH-10,11-dihydro-LTB4 [cytosol] -> 20-COOH-10,11-dihydro-LTB4 [mitochondria] Closed in the default model.

1914. MAR01267
   10,11-dihydro-LTB4-CoA [cytosol] -> 10,11-dihydro-LTB4-CoA [mitochondria] Closed in the default model.

1915. MAR01284
   10,11-dihydro-12-epi-LTB4 [cytosol] <-> 10,11-dihydro-12-epi-LTB4 [mitochondria]

1916. MAR01572
   HMG-CoA [cytosol] <-> HMG-CoA [mitochondria]
   MetaNetX MNXR100661

1917. MAR01602
   5beta-cholestan-3alpha,7alpha,12alpha-triol [cytosol] -> 5beta-cholestan-3alpha,7alpha,12alpha-triol [mitochondria]
   Evidence: PMID 12543708
   MetaNetX MNXR105242, MNXR125293 Closed in the default model.

1918. MAR01925
   cholesterol-STAR [cytosol] -> cholesterol-STAR [mitochondria] Closed in the default model.

1919. MAR01930
   isocaproic-aldehyde [mitochondria] -> isocaproic-aldehyde [cytosol]
   MetaNetX MNXR125315

1920. MAR08100
   isocaproic-aldehyde [cytosol] <-> isocaproic-aldehyde [extracellular]
   MetaNetX MNXR95036

1921. MAR01936
   pregnenolone [cytosol] <-> pregnenolone [mitochondria]
   MetaNetX MNXR103167

1922. MAR01994
   11-deoxycortisol [cytosol] -> 11-deoxycortisol [mitochondria]
   Evidence: PMID 15583024
   MetaNetX MNXR125313 Closed in the default model.

1923. MAR01997
   cortisol [cytosol] <-> cortisol [mitochondria]
   MetaNetX MNXR125314

1924. MAR02008
   11-deoxycorticosterone [cytosol] -> 11-deoxycorticosterone [mitochondria]
   Evidence: PMID 15583024
   MetaNetX MNXR125312

1925. MAR02012
   aldosterone [mitochondria] -> aldosterone [cytosol]

1926. MAR02013
   aldosterone [cytosol] <-> aldosterone [extracellular]

1927. MAR02065
   estrone-2,3-quinone [cytosol] -> estrone-2,3-quinone [mitochondria] Closed in the default model.

1928. MAR02080
   estrone-3,4-quinone [cytosol] -> estrone-3,4-quinone [mitochondria] Closed in the default model.

1929. MAR02094
   17beta-estradiol-3,4-quinone [cytosol] + H+ [inner mitochondria] -> 17beta-estradiol-3,4-quinone [mitochondria] + H+ [mitochondria] Closed in the default model.

1930. MAR02105
   17beta-estradiol-2,3-quinone [cytosol] -> 17beta-estradiol-2,3-quinone [mitochondria] Closed in the default model.

1931. MAR03762
   2-methyl-3-oxopropanoate [cytosol] -> 2-methyl-3-oxopropanoate [mitochondria] Closed in the default model.

1932. MAR03789
   methylmalonate [cytosol] <-> methylmalonate [mitochondria]

1933. MAR03818
   L-glutamate 5-semialdehyde [cytosol] -> L-glutamate 5-semialdehyde [mitochondria] Closed in the default model.

1934. MAR03946
   H2O2 [cytosol] -> H2O2 [mitochondria]
   MetaNetX MNXR98640 Closed in the default model.

1935. MAR03954
   aminoacetone [mitochondria] -> aminoacetone [cytosol]
   MetaNetX MNXR95150

1936. Assumed Passive Diffusion into Extracellular Space (MAR11955)
   aminoacetone [extracellular] <-> aminoacetone [cytosol]

1937. MAR04205
   thiamin-PP [cytosol] + H+ [inner mitochondria] -> H+ [mitochondria] + thiamin-PP [mitochondria] Closed in the default model.

1938. MAR04266
   nicotinamide D-ribonucleotide [cytosol] -> nicotinamide D-ribonucleotide [mitochondria] Closed in the default model.

1939. MAR04684
   phenylacetaldehyde [cytosol] + H+ [inner mitochondria] -> H+ [mitochondria] + phenylacetaldehyde [mitochondria] Closed in the default model.

1940. MAR04720
   pantetheine [cytosol] <-> pantetheine [mitochondria]
   MetaNetX MNXR105410

1941. MAR04729
   N-pantothenoylcysteine [cytosol] -> N-pantothenoylcysteine [mitochondria]
   MetaNetX MNXR105422 Closed in the default model.

1942. MAR04738
   2-aminoadipate 6-semialdehyde [cytosol] + L-2-aminoadipate [mitochondria] -> 2-aminoadipate 6-semialdehyde [mitochondria] + L-2-aminoadipate [cytosol]
   MetaNetX MNXR106331 Closed in the default model.

1943. MAR04754
   protoporphyrinogen IX [cytosol] -> protoporphyrinogen IX [mitochondria]
   Genes: ABCB6
   MetaNetX MNXR103127 Closed in the default model.

1944. MAR04756
   protoporphyrin [cytosol] <-> protoporphyrin [mitochondria]
   Genes: ABCB6

1945. MAR04760
   heme [cytosol] <-> heme [mitochondria]
   Genes: ABCB6
   Evidence: PMID 17785948
   MetaNetX MNXR102625

1946. MAR04843
   GDP [cytosol] + GTP [mitochondria] <-> GDP [mitochondria] + GTP [cytosol]
   Genes: ALDH3A1 or ALDH3B2 or ALDH1A3
   Evidence: PMID 11078702
   MetaNetX MNXR105390

1947. MAR04850
   dUMP [mitochondria] -> dUMP [cytosol]
   Evidence: PMID 12657464, 14519855, 16194150
   MetaNetX MNXR97813 Closed in the default model.

1948. MAR07859
   dUMP [cytosol] <-> dUMP [nucleus]
   MetaNetX MNXR97813

1949. MAR04870
   malonate [cytosol] + Pi [mitochondria] -> malonate [mitochondria] + Pi [cytosol]
   Genes: SLC25A10
   Evidence: PMID 14598172, 10585886, 4424886, 4441366, 5099217, 8329439
   MetaNetX MNXR105397 Closed in the default model.

1950. MAR04871
   malonate [cytosol] + sulfate [mitochondria] -> malonate [mitochondria] + sulfate [cytosol]
   Genes: SLC25A10
   Evidence: PMID 14598172, 10585886, 4424886, 4441366, 5099217, 8329439
   MetaNetX MNXR105398 Closed in the default model.

1951. MAR04872
   malonate [cytosol] + sulfite [mitochondria] -> malonate [mitochondria] + sulfite [cytosol]
   Genes: SLC25A10
   Evidence: PMID 14598172, 10585886, 4424886, 4441366, 5099217, 8329439
   MetaNetX MNXR105399 Closed in the default model.

1952. MAR04874
   NH3 [cytosol] -> NH3 [mitochondria]
   Evidence: PMID 3888072
   MetaNetX MNXR101950 Closed in the default model.

1953. MAR04888
   H2O [cytosol] <-> H2O [mitochondria]
   Genes: AQP8
   Evidence: PMID 3888072, 4684694
   Rhea 29670, 29667; MetaNetX MNXR98641

1954. MAR04898
   O2 [cytosol] <-> O2 [mitochondria]
   MetaNetX MNXR102090

1955. MAR04905
   ATP [cytosol] + Pi [mitochondria] -> ATP [mitochondria] + Pi [cytosol]
   Evidence: PMID 8132483
   MetaNetX MNXR105401 Closed in the default model.

1956. MAR04914
   CoA [cytosol] -> CoA [mitochondria]
   Genes: SLC25A16 or SLC25A42
   Evidence: PMID 14598172, 19429682
   MetaNetX MNXR96815 Closed in the default model.

1957. MAR04922
   CO2 [cytosol] <-> CO2 [mitochondria]
   Evidence: PMID 3888072, 911815
   MetaNetX MNXR96810

1958. MAR04951
   urea [cytosol] <-> urea [mitochondria]
   Genes: AQP9
   Evidence: PMID 10505683, 10747366, 11546670, 12571750, 12856182, 8514890, 9124577
   Rhea 32802, 32799; MetaNetX MNXR105156

1959. MAR04979
   thymine [cytosol] -> thymine [mitochondria]
   Evidence: PMID 12838422, 168203, 3728675, 8438778, 12006583, 14747464, 16595656, 17187757, 17279066, 6778226, 7479738, 7419607, 1260500
   MetaNetX MNXR104853 Closed in the default model.

1960. MAR04998
   dGMP [mitochondria] -> dGMP [cytosol]
   MetaNetX MNXR97322 Closed in the default model.

1961. MAR05014
   dihydrothymine [mitochondria] -> dihydrothymine [cytosol]
   Evidence: PMID 1260500
   MetaNetX MNXR105411 Closed in the default model.

1962. Transport of 5, 6-Dihydrothymine, Sodium Symport (MAR09981), EC 3.1.1.4
   dihydrothymine [cytosol] + Na+ [cytosol] -> Na+ [extracellular] + dihydrothymine [extracellular] Closed in the default model.

1963. Transport of 5, 6-Dihydrothymine, Diffusion (MAR09982), EC 3.1.1.4
   dihydrothymine [cytosol] -> dihydrothymine [extracellular] Closed in the default model.

1964. MAR05022
   NH4+ [cytosol] -> NH4+ [mitochondria]
   Genes: RHAG or RHBG or RHCG
   Rhea 28750, 28747; MetaNetX MNXR101950 Closed in the default model.

1965. MAR05036
   guanosine [mitochondria] -> guanosine [cytosol]
   Genes: SLC29A1
   Evidence: PMID 12838422, 12006583, 14747464, 16595656, 17187757, 17279066, 7479738
   MetaNetX MNXR100433

1966. MAR05037
   guanosine [cytosol] -> guanosine [extracellular]
   Genes: SLC29A1 or SLC29A2
   Evidence: PMID 12838422, 12006583, 14747464, 16595656, 17187757, 17279066, 7479738
   MetaNetX MNXR100433 Closed in the default model.

1967. MAR05129
   guanosine [extracellular] + Na+ [extracellular] -> guanosine [cytosol] + Na+ [cytosol]
   Genes: SLC28A2 or SLC28A3
   Evidence: PMID 12856181, 10772724
   MetaNetX MNXR100435 Closed in the default model.

1968. MAR07729
   guanosine [cytosol] -> guanosine [lysosome]
   Genes: SLC29A3
   MetaNetX MNXR100433 Closed in the default model.

1969. Guanosine Transport in via Proton Symport Reversible (MAR09889)
   guanosine [extracellular] + H+ [extracellular] <-> guanosine [cytosol] + H+ [cytosol]
   Genes: SLC28A3
   Rhea 29586, 29583; MetaNetX MNXR100434

1970. MAR06360
   guanosine [extracellular] + 2 Na+ [extracellular] -> guanosine [cytosol] + 2 Na+ [cytosol]
   Genes: SLC28A3
   Evidence: PMID 12856181
   MetaNetX MNXR100436 Closed in the default model.

1971. MAR05043
   Pi [cytosol] + H+ [inner mitochondria] -> H+ [mitochondria] + Pi [mitochondria]
   Genes: SLC25A3
   Evidence: PMID 14598172, 18406340, 2670944, 8132483
   MetaNetX MNXR102872

1972. MAR05222
   mitoApo-[ACP] [cytosol] -> mitoApo-[ACP] [mitochondria] Closed in the default model.

1973. MAR05225
   STAR [mitochondria] -> STAR [cytosol] Closed in the default model.

1974. MAR05224
   STAR [cytosol] -> STAR [lysosome] Closed in the default model.

1975. MAR05304
   dTMP [cytosol] <-> dTMP [mitochondria]
   Evidence: PMID 17124168
   MetaNetX MNXR97806

1976. MAR05361
   propanoyl-CoA [cytosol] -> propanoyl-CoA [mitochondria]
   MetaNetX MNXR103102 Closed in the default model.

1977. MAR06328
   ADP [cytosol] + ATP [mitochondria] <-> ADP [mitochondria] + ATP [cytosol]
   Genes: SLC25A5 or SLC25A4 or SLC25A6
   Evidence: PMID 1459, 18406340, 8132483, 14598172
   Rhea 35002, 34999; KEGG R00124; MetaNetX MNXR96123

1978. MAR06338
   ATP [mitochondria] + dATP [cytosol] -> ATP [cytosol] + dATP [mitochondria]
   Genes: SLC25A19
   Evidence: PMID 14598172
   MetaNetX MNXR97645

1979. MAR06339
   ATP [mitochondria] + dGTP [cytosol] -> ATP [cytosol] + dGTP [mitochondria]
   Genes: SLC25A19
   Evidence: PMID 14598172
   MetaNetX MNXR97670

1980. MAR06340
   ATP [mitochondria] + dUTP [cytosol] -> ATP [cytosol] + dUTP [mitochondria]
   Genes: SLC25A19
   Evidence: PMID 14598172
   MetaNetX MNXR97656

1981. MAR06341
   ADP [mitochondria] + dATP [cytosol] -> ADP [cytosol] + dATP [mitochondria]
   Genes: SLC25A19
   Evidence: PMID 14598172
   MetaNetX MNXR97638

1982. MAR06342
   ADP [mitochondria] + dGTP [cytosol] -> ADP [cytosol] + dGTP [mitochondria]
   Genes: SLC25A19
   Evidence: PMID 14598172
   MetaNetX MNXR97671

1983. MAR06343
   ADP [mitochondria] + dUTP [cytosol] -> ADP [cytosol] + dUTP [mitochondria]
   Genes: SLC25A19
   Evidence: PMID 14598172
   MetaNetX MNXR97655

1984. MAR06438
   3-carboxy-alpha-chromanol [cytosol] <-> 3-carboxy-alpha-chromanol [mitochondria]

1985. MAR06454
   gamma-carboxyethyl-hydroxychroman [mitochondria] -> gamma-carboxyethyl-hydroxychroman [cytosol]

1986. MAR06469
   13-carboxy-gamma-tocopherol [cytosol] -> 13-carboxy-gamma-tocopherol [mitochondria]

1987. MAR06513
   FAD [mitochondria] + FADH2 [cytosol] -> FAD [cytosol] + FADH2 [mitochondria]
   MetaNetX MNXR105454 Closed in the default model.

1988. MAR06517
   hydrogen-cyanide [cytosol] -> hydrogen-cyanide [mitochondria]
   MetaNetX MNXR96957 Closed in the default model.

1989. MAR06890
   4-hydroxybenzoate [cytosol] <-> 4-hydroxybenzoate [mitochondria]

1990. MAR06902
   all-trans-decaprenyl-diphosphate [cytosol] <-> all-trans-decaprenyl-diphosphate [mitochondria]

1991. MAR07638
   H+ [cytosol] -> H+ [mitochondria]
   Genes: SLC25A14 or UCP1 or SLC25A27 or UCP3 or UCP2
   MetaNetX MNXR100765 Closed in the default model.

1992. MAR07708
   glyoxalate [cytosol] <-> glyoxalate [mitochondria]
   MetaNetX MNXR100306

1993. MAR07757
   succinyl-CoA [cytosol] + H+ [inner mitochondria] -> H+ [mitochondria] + succinyl-CoA [mitochondria]
   Genes: DBI

1994. MAR07769
   SAH [cytosol] + SAM [mitochondria] <-> SAH [mitochondria] + SAM [cytosol]
   Genes: SLC25A26
   Evidence: PMID 14674884
   MetaNetX MNXR95811

1995. MAR07833
   ATP [mitochondria] + dTTP [cytosol] -> ATP [cytosol] + dTTP [mitochondria]
   Genes: SLC25A19
   MetaNetX MNXR97657

1996. MAR07834
   ADP [mitochondria] + dTTP [cytosol] -> ADP [cytosol] + dTTP [mitochondria]
   Genes: SLC25A19
   MetaNetX MNXR97658

1997. MAR07845
   ADP [mitochondria] + dCTP [cytosol] -> ADP [cytosol] + dCTP [mitochondria]
   Genes: SLC25A19
   MetaNetX MNXR97668

1998. MAR07846
   ATP [mitochondria] + dCTP [cytosol] -> ATP [cytosol] + dCTP [mitochondria]
   Genes: SLC25A19
   MetaNetX MNXR97669

1999. MAR07914
   10-formyl-THF-glu(5) [mitochondria] -> 10-formyl-THF-glu(5) [cytosol]
   MetaNetX MNXR94668 Closed in the default model.

2000. MAR07915
   10-formyl-THF-glu(5) [cytosol] -> 10-formyl-THF-glu(5) [lysosome]
   MetaNetX MNXR94668 Closed in the default model.

2001. MAR07917
   10-formyl-THF-glu(6) [mitochondria] -> 10-formyl-THF-glu(6) [cytosol]
   MetaNetX MNXR94669 Closed in the default model.

2002. MAR07918
   10-formyl-THF-glu(6) [cytosol] -> 10-formyl-THF-glu(6) [lysosome]
   MetaNetX MNXR94669 Closed in the default model.

2003. MAR07923
   10-formyl-THF-glu(7) [mitochondria] -> 10-formyl-THF-glu(7) [cytosol]
   MetaNetX MNXR94670 Closed in the default model.

2004. MAR07924
   10-formyl-THF-glu(7) [cytosol] -> 10-formyl-THF-glu(7) [lysosome]
   MetaNetX MNXR94670 Closed in the default model.

2005. MAR07995
   vitamin D2 [cytosol] <-> vitamin D2 [mitochondria]
   MetaNetX MNXR105201

2006. MAR07998
   25-hydroxyvitamin D2 [cytosol] <-> 25-hydroxyvitamin D2 [mitochondria]

2007. MAR08000
   (24R)-24,25-dihydroxycalciol [mitochondria] -> (24R)-24,25-dihydroxycalciol [cytosol] Closed in the default model.

2008. MAR08007
   (24R)-24,25-dihydroxycalciol [cytosol] -> (24R)-24,25-dihydroxycalciol [extracellular] Closed in the default model.

2009. MAR08001
   24R,25-dihyoxyvitamin D2 [mitochondria] -> 24R,25-dihyoxyvitamin D2 [cytosol]

2010. MAR08002
   24R,25-dihyoxyvitamin D2 [cytosol] -> 24R,25-dihyoxyvitamin D2 [extracellular]

2011. MAR08009
   calcidiol [cytosol] <-> calcidiol [mitochondria]

2012. MAR08089
   L-3-amino-isobutanoate [mitochondria] -> L-3-amino-isobutanoate [cytosol]
   Genes: ABAT

2013. MAR08090
   L-3-amino-isobutanoate [cytosol] -> L-3-amino-isobutanoate [extracellular]
   MetaNetX MNXR94853 Closed in the default model.

2014. 3-Amino-Isobutyrate Transport, Sodium Symport (MAR11571)
   L-3-amino-isobutanoate [extracellular] + 2 Na+ [extracellular] <-> L-3-amino-isobutanoate [cytosol] + 2 Na+ [cytosol]
   Evidence: PMID 21501141, 15058382, 18195088

2015. 3-Amino-Isobutyrate Transport, Proton Symport (MAR11646)
   H+ [extracellular] + L-3-amino-isobutanoate [extracellular] -> H+ [cytosol] + L-3-amino-isobutanoate [cytosol]
   Evidence: PMID 21501141, 15058382, 18195088 Closed in the default model.

2016. MAR08120
   pentaglutamyl-folate(THF) [mitochondria] -> pentaglutamyl-folate(THF) [cytosol]
   MetaNetX MNXR95093 Closed in the default model.

2017. MAR08119
   pentaglutamyl-folate(THF) [cytosol] -> pentaglutamyl-folate(THF) [lysosome]
   MetaNetX MNXR95093 Closed in the default model.

2018. MAR08122
   hexaglutamyl-folate(DHF) [mitochondria] -> hexaglutamyl-folate(DHF) [cytosol]
   MetaNetX MNXR95096 Closed in the default model.

2019. MAR08121
   hexaglutamyl-folate(DHF) [cytosol] -> hexaglutamyl-folate(DHF) [lysosome]
   MetaNetX MNXR95096 Closed in the default model.

2020. MAR08124
   hexaglutamyl-folate(THF) [mitochondria] -> hexaglutamyl-folate(THF) [cytosol]
   MetaNetX MNXR95105 Closed in the default model.

2021. MAR08123
   hexaglutamyl-folate(THF) [cytosol] -> hexaglutamyl-folate(THF) [lysosome]
   MetaNetX MNXR95105 Closed in the default model.

2022. MAR08126
   heptaglutamyl-folate(DHF) [mitochondria] -> heptaglutamyl-folate(DHF) [cytosol]
   MetaNetX MNXR95109 Closed in the default model.